One subsystem of SRR9222150.asm1 (Gibbons-Lab/2021_microbiome_course_data), a genome-scale metabolic model of an organism or community that the file does not name: 11 reactions and 9 genes.
The model file names no subsystems; reactions are grouped by the subsystem or pathway that their identifiers have in BiGG, VMH, KEGG or MetaCyc, so a group may be only a fragment of its pathway.

1. L-arginine transport via ABC system, EC 3.6.3.21
   L-Arginine [extracellular space] + ATP [cytosol] + H2O [cytosol] -> ADP [cytosol] + L-Arginine [cytosol] + H+ [cytosol] + Phosphate [cytosol]
   Genes: k141_132_47 or k141_134_48 or k141_199_124 or k141_199_71 or k141_250_38
   Rhea 29879, 29880; MetaNetX MNXR95952

2. L-asparagine transport via ABC system
   L-Asparagine [extracellular space] + ATP [cytosol] + H2O [cytosol] -> ADP [cytosol] + L-Asparagine [cytosol] + H+ [cytosol] + Phosphate [cytosol]
   Genes: k141_134_48 or k141_199_124 or k141_199_71
   MetaNetX MNXR96065

3. Glycine transport via ABC system
   ATP [cytosol] + Glycine [extracellular space] + H2O [cytosol] -> ADP [cytosol] + Glycine [cytosol] + H+ [cytosol] + Phosphate [cytosol]
   Genes: k141_134_48 or k141_199_124 or k141_199_71
   MetaNetX MNXR100367

4. L-lysine transport via ABC system, EC 3.6.3.21
   ATP [cytosol] + H2O [cytosol] + L-Lysine [extracellular space] -> ADP [cytosol] + H+ [cytosol] + L-Lysine [cytosol] + Phosphate [cytosol]
   Genes: k141_134_48 or k141_199_124 or k141_199_71
   Rhea 29887, 29888; MetaNetX MNXR101265

5. NAabc
   ATP [cytosol] + H2O [cytosol] + Sodium [extracellular space] -> ADP [cytosol] + H+ [cytosol] + Sodium [cytosol] + Phosphate [cytosol]
   Genes: k141_220_23

6. NO3abc
   ATP [cytosol] + H2O [cytosol] + Nitrate [extracellular space] -> ADP [cytosol] + H+ [cytosol] + Nitrate [cytosol] + Phosphate [cytosol]
   Genes: k141_12_14 or k141_70_111

7. PHEabc
   ATP [cytosol] + H2O [cytosol] + L-Phenylalanine [extracellular space] -> ADP [cytosol] + H+ [cytosol] + L-Phenylalanine [cytosol] + Phosphate [cytosol]
   Genes: k141_134_48 or k141_199_124 or k141_199_71

8. L-serine transport via ABC system
   ATP [cytosol] + H2O [cytosol] + L-Serine [extracellular space] -> ADP [cytosol] + H+ [cytosol] + Phosphate [cytosol] + L-Serine [cytosol]
   Genes: k141_134_48 or k141_199_124 or k141_199_71
   MetaNetX MNXR104351

9. L-threonine transport via ABC system
   ATP [cytosol] + H2O [cytosol] + L-Threonine [extracellular space] -> ADP [cytosol] + H+ [cytosol] + Phosphate [cytosol] + L-Threonine [cytosol]
   Genes: k141_134_48 or k141_134_51 or k141_199_124 or k141_199_71
   MetaNetX MNXR104849

10. TRPabc
   ATP [cytosol] + H2O [cytosol] + L-Tryptophan [extracellular space] -> ADP [cytosol] + H+ [cytosol] + Phosphate [cytosol] + L-Tryptophan [cytosol]
   Genes: k141_134_48 or k141_199_124 or k141_199_71

11. TYRabc
   ATP [cytosol] + H2O [cytosol] + L-Tyrosine [extracellular space] -> ADP [cytosol] + H+ [cytosol] + Phosphate [cytosol] + L-Tyrosine [cytosol]
   Genes: k141_134_48 or k141_199_124 or k141_199_71

Genes: k141_132_47, k141_134_48, k141_199_124, k141_199_71, k141_250_38, k141_220_23, k141_12_14, k141_70_111, k141_134_51

Subsystem: ATP-driven transport